# Cardiolipin Biosynthesis CL(10:0/12:0/16:0/18:2(9Z,11Z)) (SMP0176548, PW178240)

Organism: Homo sapiens
Category: Metabolic

## Reactions among these elements
1. Dihydroxyacetone phosphate + NADH => Glycerol 3-phosphate + NAD; enzyme: Glycerol-3-phosphate dehydrogenase [NAD(+)], cytoplasmic (GPD1)
2. Decanoyl-CoA + Glycerol 3-phosphate => Coenzyme A + LysoPA(10:0/0:0); enzyme: Glycerol-3-phosphate acyltransferase (GPAM), glycerol-3-phosphate acyltransferase
3. LysoPA(10:0/0:0) + Lauroyl-CoA => Coenzyme A + PA(10:0/12:0); enzyme: 1-Acyl-sn-glycerol-3-phosphate acyltransferase epsilon

## Proteins
Glycerol-3-phosphate dehydrogenase [NAD(+)], cytoplasmic (GPD1, P21695); 1-Acyl-sn-glycerol-3-phosphate acyltransferase epsilon (AGPAT5, Q9NUQ2); Phosphatidate cytidylyltransferase 2 (CDS2, O95674); CDP-diacylglycerol--glycerol-3-phosphate 3-phosphatidyltransferase, mitochondrial (PGS1, Q32NB8); Phosphatidylglycerophosphatase and protein-tyrosine phosphatase 1 (PTPMT1, Q8WUK0); Cardiolipin synthase (CRLS1, Q9UJA2); Glycerol-3-phosphate acyltransferase

## Genes in the diagram
GPAM

## Metabolites
CDP-DG(10:0/12:0); Coenzyme A; Cytidine monophosphate; Cytidine triphosphate; Decanoyl-CoA; Dihydroxyacetone phosphate; Glycerol 3-phosphate; Hydrogen Ion; Lauroyl-CoA; LysoPA(10:0/0:0); NAD; NADH; PA(10:0/12:0); PG(16:0/16:0); PGP(10:0/12:0); Phosphate; Pyrophosphate; Water

## Description
Cardiolipin (CL) is an important component of the inner mitochondrial membrane where it constitutes about 20% of the total lipid composition. It is essential for the optimal function of numerous enzymes that are involved in mitochondrial energy metabolism (Wikipedia). Cardiolipin biosynthesis occurs mainly in the mitochondria, but there also exists an alternative synthesis route for CDP-diacylglycerol that takes place in the endoplasmic reticulum. This second route may supplement this pathway. All membrane-localized enzymes are coloured dark green in the image. First, dihydroxyacetone phosphate (or glycerone phosphate) from glycolysis is used by the cytosolic enzyme glycerol-3-phosphate dehydrogenase [NAD(+)] to synthesize sn-glycerol 3-phosphate. Second, the mitochondrial outer membrane enzyme glycerol-3-phosphate acyltransferase esterifies an acyl-group to the sn-1 position of sn-glycerol 3-phosphate to form 1-acyl-sn-glycerol 3-phosphate (lysophosphatidic acid or LPA). Third, the enzyme 1-acyl-sn-glycerol-3-phosphate acyltransferase converts LPA into phosphatidic acid (PA or 1,2-diacyl-sn-glycerol 3-phosphate) by esterifying an acyl-group to the sn-2 position of the glycerol backbone. PA is then transferred to the inner mitochondrial membrane to continue cardiolipin synthesis. Fourth, magnesium-dependent phosphatidate cytidylyltransferase catalyzes the conversion of PA into CDP-diacylglycerol. Fifth, CDP-diacylglycerol--glycerol-3-phosphate 3-phosphatidyltransferase synthesizes phosphatidylglycerophosphate (PGP). Sixth, phosphatidylglycerophosphatase and protein-tyrosine phosphatase dephosphorylates PGP to form phosphatidylglycerol (PG). Last, cardiolipin synthase catalyzes the synthesis of cardiolipin by transferring a phosphatidyl group from a second CDP-diacylglycerol to PG. It requires a divalent metal cation cofactor.

## References
PMID 16678169, PMID 21173190, PMID 22409430, PMID 18238778, PMID 16460752, PMID 24549054, PMID 7772607, PMID 14702039, PMID 17974005